One subsystem of AGORA2 Finegoldia magna ATCC 29328, a genome-scale metabolic model of Finegoldia magna ATCC 29328, version 2.01: 17 reactions and 15 genes.

1. aspartate kinase, irreversible
   L-aspartate + ATP -> 4-Phospho-L-aspartate + ADP  (cytosol)
   Genes: 334413.6.523.peg

2. aspartate-semialdehyde dehydrogenase, EC 1.2.1.11
   L-Aspartate 4-semialdehyde + NADP+ + phosphate <-> 4-Phospho-L-aspartate + H+ + NADPH  (cytosol)
   Genes: 334413.6.524_2.peg

3. choline dehydrogenase, EC 1.1.1.-, 1.1.1.1
   Choline + NAD+ -> betaine aldehyde + H+ + NADH  (cytosol)
   Genes: g.927.peg.1317

4. glycerate dehydrogenase, EC 1.1.1.29
   H+ + 3-hydroxypyruvate + NADH <-> D-glycerate + NAD+  (cytosol)
   Genes: g.927.peg.1486 or g.927.peg.1486 or g.927.peg.1486

5. Glycerate dehydrogenase (NADP), EC 1.1.1.79, 1.1.1.81
   H+ + 3-hydroxypyruvate + NADPH <-> D-glycerate + NADP+  (cytosol)
   Genes: g.927.peg.1486 or g.927.peg.1486

6. homoserine dehydrogenase (NADH), EC 1.1.1.3
   L-homoserine + NAD+ <-> L-Aspartate 4-semialdehyde + H+ + NADH  (cytosol)
   Genes: 334413.6.525.peg

7. homoserine dehydrogenase (NADPH), EC 1.1.1.3
   L-homoserine + NADP+ <-> L-Aspartate 4-semialdehyde + H+ + NADPH  (cytosol)
   Genes: 334413.6.525.peg

8. homoserine kinase, EC 2.7.1.39
   ATP + L-homoserine -> ADP + H+ + O-phosphonato-L-homoserine(2-)  (cytosol)
   Genes: 334413.6.526_6.peg

9. Threonine Synthase, EC 4.2.3.1
   H2O + O-phosphonato-L-homoserine(2-) -> phosphate + L-threonine  (cytosol)
   Genes: 334413.6.1469.peg or 334413.6.526_6.peg

10. Threonine aldolase
   L-threonine -> Acetaldehyde + Glycine  (cytosol)
   Genes: 334413.6.1457.peg

11. glycine-cleavage complex, EC 1.4.4.2
   Glycine + H+ + Lipoylprotein -> S-Aminomethyldihydrolipoylprotein + CO2  (cytosol)
   Genes: g.927.peg.1607 or g.927.peg.1762

12. glycine cleavage complex, EC 2.1.2.10
   S-Aminomethyldihydrolipoylprotein + 5,6,7,8-Tetrahydrofolate -> Dihydrolipolprotein + 5,10-Methylenetetrahydrofolate + Ammonium  (cytosol)
   Genes: (g.927.peg.1737 and g.927.peg.1583) or g.927.peg.956

13. glycine-cleavage complex, EC 1.8.1.4
   Dihydrolipolprotein + NAD+ -> H+ + Lipoylprotein + NADH  (cytosol)
   Genes: (g.927.peg.1737 and unknown gene) or (g.927.peg.1762 and g.927.peg.1737 and g.927.peg.1607)

14. Glycine Hydroxymethyltransferase, Reversible, EC 2.1.2.1
   L-serine + 5,6,7,8-Tetrahydrofolate <-> Glycine + H2O + 5,10-Methylenetetrahydrofolate  (cytosol)
   Genes: 334413.6.1061.peg

15. L-Threonine Deaminase, EC 4.3.1.19
   L-threonine -> 2-Oxobutanoate + Ammonium  (cytosol)

16. 2-Oxobutanoate Dehydrogenase, Cytosolic
   2-Oxobutanoate + CoA + NAD+ -> CO2 + NADH + Propanoyl-CoA  (cytosol)

17. Phosphoserine Phosphatase (L-Serine), EC 3.1.3.3
   H2O + O-Phospho-L-serine -> phosphate + L-serine  (cytosol)
   Genes: 334413.6.813_4.peg

Subsystem: Glycine, serine, alanine, and threonine metabolism